Synthesis and degradation of ketone bodies in Streptococcus pneumoniae (strain ST556)
Subsystem of Path2Models BMID000000142263, a genome-scale metabolic model of Streptococcus pneumoniae (strain ST556). It holds 1 reaction and 1 gene.
The model assigns no subsystems; reactions are grouped by the KEGG pathway of their KEGG reaction, so a group may be only a fragment of its pathway. Arrows are two-way because the pipeline did not curate directions.

reaction | equation | compartment | EC | gene rule | PMID
MNXR2982_i: acetyl-CoA:acetoacetyl-CoA C-acetyltransferase (thioester-hydrolysing, carboxymethyl-forming) | H(+) + CoA + (3S)-3-hydroxy-3-methylglutaryl-CoA(5-) ⇌ acetoacetyl-CoA(4-) + H2O + acetyl-CoA(4-) | intracellular | 2.3.3.10, 4.1.3.5 | MYY_1646 | -